Tryptophan metabolism in Escherichia coli KTE78
Subsystem of AGORA2 Escherichia coli KTE78, a genome-scale metabolic model of Escherichia coli KTE78, version 2.01. It holds 18 reactions and 28 genes.

1. 5-Hydroxy-L-Tryptophan Decarboxy-Lyase, EC 4.1.1.28
   5-hydroxy-L-tryptophan + proton → Carbon dioxide + Serotonin  (cytosol)
   Genes: A1US_RS00275 or WP_001005578.1
   MetaNetX MNXR95078

2. 5-Hydroxykynurenamine Decarboxy-Lyase, EC 4.1.1.28
   5-hydroxykynurenine + proton → 5-Hydroxykynurenamine + Carbon dioxide  (cytosol)
   Genes: A1US_RS00275 or WP_001005578.1
   MetaNetX MNXR279

3. Acetyl Coenzyme A C-Acetyltransferase, EC 2.3.1.9
   2 Acetyl-CoA ⇌ Acetoacetyl-CoA + Coenzyme A  (cytosol)
   Genes: (A1US_RS00865 or A1US_RS08525 or WP_001590945.1 or WP_000531951.1 or A1US_RS09115) or (A1US_RS09115 or WP_001590395.1 or A1US_RS06305 or A1US_RS00865 or WP_000656041.1 or A1US_RS08525)
   Rhea 21039; KEGG R00238; MetaNetX MNXR95194

4. anthranilate synthase, EC 4.1.3.27
   chorismate + L-glutamine → anthranilate + L-glutamate + proton + Pyruvate  (cytosol)
   Genes: 1182685.3.1797_1.peg
   MetaNetX MNXR32743

5. anthranilate phosphoribosyltransferase, EC 2.4.2.18
   anthranilate + 5-Phospho-alpha-D-ribose 1-diphosphate → Diphosphate + N-(5-Phospho-D-ribosyl)anthranilate  (cytosol)
   Genes: 1182685.3.1796_5.peg
   MetaNetX MNXR68365

6. phosphoribosylanthranilate isomerase, EC 5.3.1.24
   N-(5-Phospho-D-ribosyl)anthranilate ⇌ 1-(2-Carboxyphenylamino)-1-deoxy-D-ribulose 5-phosphate  (cytosol)
   Genes: 1182685.3.1795_9_6.peg
   MetaNetX MNXR4422

7. indole-3-glycerol-phosphate synthase, EC 4.1.1.48
   1-(2-Carboxyphenylamino)-1-deoxy-D-ribulose 5-phosphate + proton → C-(3-Indolyl)-glycerol 3-phosphate + Carbon dioxide + Water  (cytosol)
   Genes: 1182685.3.1795_9_6.peg
   MetaNetX MNXR3091

8. tryptophan synthase (indoleglycerol phosphate), EC 4.2.1.20
   C-(3-Indolyl)-glycerol 3-phosphate + L-serine → Glyceraldehyde 3-phosphate + Water + L-tryptophan  (cytosol)
   Genes: 1182685.3.1793_10.peg or 1182685.3.1794_11.peg
   MetaNetX MNXR7565

9. (1S,2R)-1-C-(indol-3-yl)glycerol 3-phosphate, EC 4.2.1.20
   C-(3-Indolyl)-glycerol 3-phosphate ⇌ Glyceraldehyde 3-phosphate + Indole  (cytosol)
   Genes: (A1US_RS13740 and A1US_RS13745) or A1US_RS18115
   MetaNetX MNXR9546

10. tryptophan synthase (indole), EC 4.2.1.122, 4.2.1.20
   Indole + L-serine → Water + L-tryptophan  (cytosol)
   Genes: (A1US_RS13740 and A1US_RS13745) or A1US_RS18115

11. L-Tryptophan Decarboxy-Lyase, EC 4.1.1.28
   proton + L-tryptophan → Carbon dioxide + Tryptamine  (cytosol)
   Genes: A1US_RS00275 or WP_001005578.1
   Rhea 30342; KEGG R00685; MetaNetX MNXR101250

12. Tryptophan 2-monooxygenase, EC 1.13.12.3
   O2 + L-tryptophan → Carbon dioxide + Water + Indole-3-acetamide  (cytosol)
   MetaNetX MNXR7538

13. Tryptophanase (L-tryptophan) irreversible
   Water + L-tryptophan → Indole + Ammonium + Pyruvate  (cytosol)

14. anthranilate synthase 2, EC 4.1.3.27
   chorismate + Ammonium → anthranilate + Water + proton + Pyruvate  (cytosol)
   Genes: (A1US_RS13725 and A1US_RS13730) or (WP_000052173.1 or A1US_RS18280)
   MetaNetX MNXR81688

15. 5-(2-Formylethyl)-4,6-dihydroxypicolinate: NADP+ Oxidoreductase
   5-(beta-Formylethyl)-4,6-dihydroxypicolinate + Water + Nicotinamide adenine dinucleotide phosphate ⇌ 5-(beta-Carboxyethyl)-4,6-dihydroxypicolinate + 2 proton + Nicotinamide adenine dinucleotide phosphate - reduced  (cytosol)
   Genes: WP_000799956.1 or WP_001289165.1 or A1US_RS03165

16. 5-(2-Formylethyl)-4,6-dihydroxypicolinate: NAD+ Oxidoreductase
   5-(beta-Formylethyl)-4,6-dihydroxypicolinate + Water + Nicotinamide adenine dinucleotide ⇌ 5-(beta-Carboxyethyl)-4,6-dihydroxypicolinate + 2 proton + Nicotinamide adenine dinucleotide - reduced  (cytosol)
   Genes: WP_000799956.1 or WP_001289165.1 or A1US_RS03165

17. Catalase, EC 1.11.1.6
   2 3-hydroxyanthranilate + 4 O2 → Cinnavalininate + 2 Hydrogen peroxide + 4 proton + 2 superoxide  (cytosol)
   Genes: A1US_RS11635 or A1US_RS00340
   KEGG R02670

18. Picolinic Acid Decarboxylase, EC 4.1.1.45
   cis,cis-2-amino-3-(3-oxoprop-1-enyl)but-2-enedioate + proton → 2-aminomuconate 6-semialdehyde(1-) + Carbon dioxide  (cytosol)
   Genes: WP_001590822.1
   Rhea 16560; KEGG R04323; MetaNetX MNXR102410